# Fatty acid metabolism - Halomonas piscis
KEGG pathway hpis01212
Organism: Halomonas piscis (Prokaryotes > Bacteria > other Gammaproteobacteria > Halomonas)
Genes are placed on KEGG's reference pathway by orthology. The organism may not use every step.
Class: Pathway map

[Fatty acid biosynthesis, elongation (module M00083, complete in this genome)]
1) Acetyl-[acyl-carrier protein] + Malonyl-[acyl-carrier protein] => Acetoacetyl-[acp]. Acetyl-[acyl-carrier protein] + Malonyl-[acyl-carrier protein] <=> Acetoacetyl-[acp] + CO2 + Acyl-carrier protein (R04355, EC 2.3.1.179, 2.3.1.41). Catalysed by 3-oxoacyl-[acyl-carrier-protein] synthase I: fabB (P1P91_02070); 3-oxoacyl-[acyl-carrier-protein] synthase II: fabF (P1P91_07260).
2) Acetoacetyl-[acp] => (3R)-3-Hydroxybutanoyl-[acyl-carrier protein]. (3R)-3-Hydroxybutanoyl-[acyl-carrier protein] + NADP+ <=> Acetoacetyl-[acp] + NADPH + H+ (R04533, EC 1.1.1.100). Catalysed by 3-oxoacyl-[acyl-carrier protein] reductase: P1P91_04905, fabG (P1P91_07250).
3) (3R)-3-Hydroxybutanoyl-[acyl-carrier protein] => But-2-enoyl-[acyl-carrier protein]. (3R)-3-Hydroxybutanoyl-[acyl-carrier protein] <=> But-2-enoyl-[acyl-carrier protein] + H2O (R04428, EC 4.2.1.59). Catalysed by 3-hydroxyacyl-[acyl-carrier protein] dehydratase / trans-2-decenoyl-[acyl-carrier protein] isomerase: fabA (P1P91_02075); 3-hydroxyacyl-[acyl-carrier-protein] dehydratase: fabZ (P1P91_03580).
4) But-2-enoyl-[acyl-carrier protein] => Butyryl-[acp]. Butyryl-[acp] + NAD+ <=> But-2-enoyl-[acyl-carrier protein] + NADH + H+ (R04429, EC 1.3.1.9). Catalysed by enoyl-[acyl-carrier protein] reductase / trans-2-enoyl-CoA reductase (NAD+): P1P91_04940.
5) Butyryl-[acp] + Malonyl-[acyl-carrier protein] => 3-Oxohexanoyl-[acp]. Butyryl-[acp] + Malonyl-[acyl-carrier protein] <=> 3-Oxohexanoyl-[acp] + CO2 + Acyl-carrier protein (R04952, EC 2.3.1.179, 2.3.1.41). Catalysed by 3-oxoacyl-[acyl-carrier-protein] synthase I: fabB; 3-oxoacyl-[acyl-carrier-protein] synthase II: fabF.
6) 3-Oxohexanoyl-[acp] => (3R)-3-Hydroxyhexanoyl-[acyl-carrier protein]. (3R)-3-Hydroxyhexanoyl-[acyl-carrier protein] + NADP+ <=> 3-Oxohexanoyl-[acp] + NADPH + H+ (R04953, EC 1.1.1.100). Catalysed by 3-oxoacyl-[acyl-carrier protein] reductase: P1P91_04905, fabG.
7) (3R)-3-Hydroxyhexanoyl-[acyl-carrier protein] => trans-Hex-2-enoyl-[acp]. (3R)-3-Hydroxyhexanoyl-[acyl-carrier protein] <=> trans-Hex-2-enoyl-[acp] + H2O (R04954, EC 4.2.1.59). Catalysed by 3-hydroxyacyl-[acyl-carrier protein] dehydratase / trans-2-decenoyl-[acyl-carrier protein] isomerase: fabA; 3-hydroxyacyl-[acyl-carrier-protein] dehydratase: fabZ.
8) trans-Hex-2-enoyl-[acp] => Hexanoyl-[acp]. Hexanoyl-[acp] + NAD+ <=> trans-Hex-2-enoyl-[acp] + NADH + H+ (R04955, EC 1.3.1.9). Catalysed by enoyl-[acyl-carrier protein] reductase / trans-2-enoyl-CoA reductase (NAD+): P1P91_04940.
9) Hexanoyl-[acp] + Malonyl-[acyl-carrier protein] => 3-Oxooctanoyl-[acp]. Hexanoyl-[acp] + Malonyl-[acyl-carrier protein] <=> 3-Oxooctanoyl-[acp] + CO2 + Acyl-carrier protein (R04957, EC 2.3.1.179, 2.3.1.41). Catalysed by 3-oxoacyl-[acyl-carrier-protein] synthase I: fabB; 3-oxoacyl-[acyl-carrier-protein] synthase II: fabF.
10) 3-Oxooctanoyl-[acp] => (3R)-3-Hydroxyoctanoyl-[acyl-carrier protein]. (3R)-3-Hydroxyoctanoyl-[acyl-carrier protein] + NADP+ <=> 3-Oxooctanoyl-[acp] + NADPH + H+ (R04536, EC 1.1.1.100). Catalysed by 3-oxoacyl-[acyl-carrier protein] reductase: P1P91_04905, fabG.
11) (3R)-3-Hydroxyoctanoyl-[acyl-carrier protein] => trans-Oct-2-enoyl-[acp]. (3R)-3-Hydroxyoctanoyl-[acyl-carrier protein] <=> trans-Oct-2-enoyl-[acp] + H2O (R04537, EC 4.2.1.59). Catalysed by 3-hydroxyacyl-[acyl-carrier protein] dehydratase / trans-2-decenoyl-[acyl-carrier protein] isomerase: fabA; 3-hydroxyacyl-[acyl-carrier-protein] dehydratase: fabZ.
12) trans-Oct-2-enoyl-[acp] => Octanoyl-[acp]. Octanoyl-[acp] + NAD+ <=> trans-Oct-2-enoyl-[acp] + NADH + H+ (R04958, EC 1.3.1.9). Catalysed by enoyl-[acyl-carrier protein] reductase / trans-2-enoyl-CoA reductase (NAD+): P1P91_04940.
13) Octanoyl-[acp] + Malonyl-[acyl-carrier protein] => 3-Oxodecanoyl-[acp]. Octanoyl-[acp] + Malonyl-[acyl-carrier protein] <=> 3-Oxodecanoyl-[acp] + CO2 + Acyl-carrier protein (R04960, EC 2.3.1.179, 2.3.1.41). Catalysed by 3-oxoacyl-[acyl-carrier-protein] synthase I: fabB; 3-oxoacyl-[acyl-carrier-protein] synthase II: fabF.
14) 3-Oxodecanoyl-[acp] => (3R)-3-Hydroxydecanoyl-[acyl-carrier protein]. (3R)-3-Hydroxydecanoyl-[acyl-carrier protein] + NADP+ <=> 3-Oxodecanoyl-[acp] + NADPH (R04534, EC 1.1.1.100). Catalysed by 3-oxoacyl-[acyl-carrier protein] reductase: P1P91_04905, fabG.
15) (3R)-3-Hydroxydecanoyl-[acyl-carrier protein] => trans-Dec-2-enoyl-[acp]. (3R)-3-Hydroxydecanoyl-[acyl-carrier protein] <=> trans-Dec-2-enoyl-[acp] + H2O (R04535, EC 4.2.1.59). Catalysed by 3-hydroxyacyl-[acyl-carrier protein] dehydratase / trans-2-decenoyl-[acyl-carrier protein] isomerase: fabA; 3-hydroxyacyl-[acyl-carrier-protein] dehydratase: fabZ.
16) trans-Dec-2-enoyl-[acp] => Decanoyl-[acp]. Decanoyl-[acp] + NAD+ <=> trans-Dec-2-enoyl-[acp] + NADH + H+ (R04961, EC 1.3.1.9). Catalysed by enoyl-[acyl-carrier protein] reductase / trans-2-enoyl-CoA reductase (NAD+): P1P91_04940.
17) Decanoyl-[acp] + Malonyl-[acyl-carrier protein] => 3-Oxododecanoyl-[acp]. Decanoyl-[acp] + Malonyl-[acyl-carrier protein] <=> 3-Oxododecanoyl-[acp] + CO2 + Acyl-carrier protein (R04963, EC 2.3.1.179, 2.3.1.41). Catalysed by 3-oxoacyl-[acyl-carrier-protein] synthase I: fabB; 3-oxoacyl-[acyl-carrier-protein] synthase II: fabF.
18) 3-Oxododecanoyl-[acp] => (3R)-3-Hydroxydodecanoyl-[acyl-carrier protein]. (3R)-3-Hydroxydodecanoyl-[acyl-carrier protein] + NADP+ <=> 3-Oxododecanoyl-[acp] + NADPH + H+ (R04964, EC 1.1.1.100). Catalysed by 3-oxoacyl-[acyl-carrier protein] reductase: P1P91_04905, fabG.
19) (3R)-3-Hydroxydodecanoyl-[acyl-carrier protein] => trans-Dodec-2-enoyl-[acp]. (3R)-3-Hydroxydodecanoyl-[acyl-carrier protein] <=> trans-Dodec-2-enoyl-[acp] + H2O (R04965, EC 4.2.1.59). Catalysed by 3-hydroxyacyl-[acyl-carrier protein] dehydratase / trans-2-decenoyl-[acyl-carrier protein] isomerase: fabA; 3-hydroxyacyl-[acyl-carrier-protein] dehydratase: fabZ.
20) trans-Dodec-2-enoyl-[acp] => Dodecanoyl-[acyl-carrier protein]. Dodecanoyl-[acyl-carrier protein] + NAD+ <=> trans-Dodec-2-enoyl-[acp] + NADH + H+ (R04724, EC 1.3.1.9). Catalysed by enoyl-[acyl-carrier protein] reductase / trans-2-enoyl-CoA reductase (NAD+): P1P91_04940.
21) Dodecanoyl-[acyl-carrier protein] + Malonyl-[acyl-carrier protein] => 3-Oxotetradecanoyl-[acp]. Dodecanoyl-[acyl-carrier protein] + Malonyl-[acyl-carrier protein] <=> 3-Oxotetradecanoyl-[acp] + CO2 + Acyl-carrier protein (R04726, EC 2.3.1.179, 2.3.1.41). Catalysed by 3-oxoacyl-[acyl-carrier-protein] synthase I: fabB; 3-oxoacyl-[acyl-carrier-protein] synthase II: fabF.
22) 3-Oxotetradecanoyl-[acp] => (3R)-3-Hydroxytetradecanoyl-[acyl-carrier protein]. (3R)-3-Hydroxytetradecanoyl-[acyl-carrier protein] + NADP+ <=> 3-Oxotetradecanoyl-[acp] + NADPH + H+ (R04566, EC 1.1.1.100). Catalysed by 3-oxoacyl-[acyl-carrier protein] reductase: P1P91_04905, fabG.
23) (3R)-3-Hydroxytetradecanoyl-[acyl-carrier protein] => trans-Tetradec-2-enoyl-[acp]. (3R)-3-Hydroxytetradecanoyl-[acyl-carrier protein] <=> trans-Tetradec-2-enoyl-[acp] + H2O (R04568, EC 4.2.1.59). Catalysed by 3-hydroxyacyl-[acyl-carrier protein] dehydratase / trans-2-decenoyl-[acyl-carrier protein] isomerase: fabA; 3-hydroxyacyl-[acyl-carrier-protein] dehydratase: fabZ.
24) trans-Tetradec-2-enoyl-[acp] => Tetradecanoyl-[acp]. Tetradecanoyl-[acp] + NAD+ <=> trans-Tetradec-2-enoyl-[acp] + NADH + H+ (R04966, EC 1.3.1.9). Catalysed by enoyl-[acyl-carrier protein] reductase / trans-2-enoyl-CoA reductase (NAD+): P1P91_04940.
25) Tetradecanoyl-[acp] + Malonyl-[acyl-carrier protein] => 3-Oxohexadecanoyl-[acp]. Tetradecanoyl-[acp] + Malonyl-[acyl-carrier protein] <=> 3-Oxohexadecanoyl-[acp] + CO2 + Acyl-carrier protein (R04968, EC 2.3.1.179, 2.3.1.41). Catalysed by 3-oxoacyl-[acyl-carrier-protein] synthase I: fabB; 3-oxoacyl-[acyl-carrier-protein] synthase II: fabF.
26) 3-Oxohexadecanoyl-[acp] => (3R)-3-Hydroxypalmitoyl-[acyl-carrier protein]. (3R)-3-Hydroxypalmitoyl-[acyl-carrier protein] + NADP+ <=> 3-Oxohexadecanoyl-[acp] + NADPH + H+ (R04543, EC 1.1.1.100). Catalysed by 3-oxoacyl-[acyl-carrier protein] reductase: P1P91_04905, fabG.
27) (3R)-3-Hydroxypalmitoyl-[acyl-carrier protein] => trans-Hexadec-2-enoyl-[acp]. (3R)-3-Hydroxypalmitoyl-[acyl-carrier protein] <=> trans-Hexadec-2-enoyl-[acp] + H2O (R04544, EC 4.2.1.59). Catalysed by 3-hydroxyacyl-[acyl-carrier protein] dehydratase / trans-2-decenoyl-[acyl-carrier protein] isomerase: fabA; 3-hydroxyacyl-[acyl-carrier-protein] dehydratase: fabZ.
28) trans-Hexadec-2-enoyl-[acp] => Hexadecanoyl-[acp]. Hexadecanoyl-[acp] + NAD+ <=> trans-Hexadec-2-enoyl-[acp] + NADH + H+ (R04969, EC 1.3.1.9). Catalysed by enoyl-[acyl-carrier protein] reductase / trans-2-enoyl-CoA reductase (NAD+): P1P91_04940.

[beta-Oxidation (module M00087, complete in this genome)]
1) Palmitoyl-CoA => trans-Hexadec-2-enoyl-CoA. Palmitoyl-CoA + FAD <=> trans-Hexadec-2-enoyl-CoA + FADH2 (R01279, EC 1.3.99.-). Catalysed by acyl-CoA dehydrogenase: P1P91_09360.
2) trans-Hexadec-2-enoyl-CoA <=> (S)-3-Hydroxyhexadecanoyl-CoA. (S)-3-Hydroxyhexadecanoyl-CoA <=> trans-Hexadec-2-enoyl-CoA + H2O (R04738, EC 4.2.1.17). Catalysed by 3-hydroxyacyl-CoA dehydrogenase / enoyl-CoA hydratase / 3-hydroxybutyryl-CoA epimerase / enoyl-CoA isomerase: fadB (P1P91_09980).
3) (S)-3-Hydroxyhexadecanoyl-CoA <=> 3-Oxopalmitoyl-CoA. (S)-3-Hydroxyhexadecanoyl-CoA + NAD+ <=> 3-Oxopalmitoyl-CoA + NADH + H+ (R04737, EC 1.1.1.35). Catalysed by 3-hydroxyacyl-CoA dehydrogenase / enoyl-CoA hydratase / 3-hydroxybutyryl-CoA epimerase / enoyl-CoA isomerase: fadB.
4) 3-Oxopalmitoyl-CoA <=> Tetradecanoyl-CoA + Acetyl-CoA. Tetradecanoyl-CoA + Acetyl-CoA <=> CoA + 3-Oxopalmitoyl-CoA (R03991, EC 2.3.1.16). Catalysed by acetyl-CoA acyltransferase: fadA (P1P91_09975).
5) Tetradecanoyl-CoA => trans-Tetradec-2-enoyl-CoA. Tetradecanoyl-CoA + FAD <=> trans-Tetradec-2-enoyl-CoA + FADH2 (R03990, EC 1.3.99.-). Catalysed by acyl-CoA dehydrogenase: P1P91_09360.
6) trans-Tetradec-2-enoyl-CoA <=> (S)-3-Hydroxytetradecanoyl-CoA. (S)-3-Hydroxytetradecanoyl-CoA <=> trans-Tetradec-2-enoyl-CoA + H2O (R04740, EC 4.2.1.17). Catalysed by 3-hydroxyacyl-CoA dehydrogenase / enoyl-CoA hydratase / 3-hydroxybutyryl-CoA epimerase / enoyl-CoA isomerase: fadB.
7) (S)-3-Hydroxytetradecanoyl-CoA <=> 3-Oxotetradecanoyl-CoA. (S)-3-Hydroxytetradecanoyl-CoA + NAD+ <=> 3-Oxotetradecanoyl-CoA + NADH (R04739, EC 1.1.1.35). Catalysed by 3-hydroxyacyl-CoA dehydrogenase / enoyl-CoA hydratase / 3-hydroxybutyryl-CoA epimerase / enoyl-CoA isomerase: fadB.
8) 3-Oxotetradecanoyl-CoA <=> Lauroyl-CoA + Acetyl-CoA. Lauroyl-CoA + Acetyl-CoA <=> CoA + 3-Oxotetradecanoyl-CoA (R03858, EC 2.3.1.16). Catalysed by acetyl-CoA acyltransferase: fadA.
9) Lauroyl-CoA => 2-trans-Dodecenoyl-CoA. Lauroyl-CoA + FAD <=> 2-trans-Dodecenoyl-CoA + FADH2 (R03857, EC 1.3.99.-). Catalysed by acyl-CoA dehydrogenase: P1P91_09360.
10) 2-trans-Dodecenoyl-CoA <=> (S)-3-Hydroxydodecanoyl-CoA. (S)-3-Hydroxydodecanoyl-CoA <=> 2-trans-Dodecenoyl-CoA + H2O (R04170, EC 4.2.1.17). Catalysed by 3-hydroxyacyl-CoA dehydrogenase / enoyl-CoA hydratase / 3-hydroxybutyryl-CoA epimerase / enoyl-CoA isomerase: fadB.
11) (S)-3-Hydroxydodecanoyl-CoA <=> 3-Oxododecanoyl-CoA. (S)-3-Hydroxydodecanoyl-CoA + NAD+ <=> 3-Oxododecanoyl-CoA + NADH + H+ (R04741, EC 1.1.1.35). Catalysed by 3-hydroxyacyl-CoA dehydrogenase / enoyl-CoA hydratase / 3-hydroxybutyryl-CoA epimerase / enoyl-CoA isomerase: fadB.
12) 3-Oxododecanoyl-CoA <=> Decanoyl-CoA + Acetyl-CoA. Decanoyl-CoA + Acetyl-CoA <=> CoA + 3-Oxododecanoyl-CoA (R04742, EC 2.3.1.16). Catalysed by acetyl-CoA acyltransferase: fadA.
13) Decanoyl-CoA => trans-Dec-2-enoyl-CoA. Decanoyl-CoA + FAD <=> trans-Dec-2-enoyl-CoA + FADH2 (R04754, EC 1.3.99.-). Catalysed by acyl-CoA dehydrogenase: P1P91_09360.
14) trans-Dec-2-enoyl-CoA <=> (S)-Hydroxydecanoyl-CoA. (S)-Hydroxydecanoyl-CoA <=> trans-Dec-2-enoyl-CoA + H2O (R04744, EC 4.2.1.17). Catalysed by 3-hydroxyacyl-CoA dehydrogenase / enoyl-CoA hydratase / 3-hydroxybutyryl-CoA epimerase / enoyl-CoA isomerase: fadB.
15) (S)-Hydroxydecanoyl-CoA <=> 3-Oxodecanoyl-CoA. Reaction R04743. No gene is listed for this step.
16) 3-Oxodecanoyl-CoA <=> Octanoyl-CoA + Acetyl-CoA. Octanoyl-CoA + Acetyl-CoA <=> CoA + 3-Oxodecanoyl-CoA (R03778, EC 2.3.1.16). Catalysed by acetyl-CoA acyltransferase: fadA.
17) Octanoyl-CoA => trans-Oct-2-enoyl-CoA. Octanoyl-CoA + FAD <=> trans-Oct-2-enoyl-CoA + FADH2 (R03777, EC 1.3.99.-). Catalysed by acyl-CoA dehydrogenase: P1P91_09360.
18) trans-Oct-2-enoyl-CoA <=> (S)-3-Hydroxyoctanoyl-CoA. (S)-3-Hydroxyoctanoyl-CoA <=> trans-Oct-2-enoyl-CoA + H2O (R04746, EC 4.2.1.17). Catalysed by 3-hydroxyacyl-CoA dehydrogenase / enoyl-CoA hydratase / 3-hydroxybutyryl-CoA epimerase / enoyl-CoA isomerase: fadB.
19) (S)-3-Hydroxyoctanoyl-CoA <=> 3-Oxooctanoyl-CoA. (S)-3-Hydroxyoctanoyl-CoA + NAD+ <=> 3-Oxooctanoyl-CoA + NADH + H+ (R04745, EC 1.1.1.35). Catalysed by 3-hydroxyacyl-CoA dehydrogenase / enoyl-CoA hydratase / 3-hydroxybutyryl-CoA epimerase / enoyl-CoA isomerase: fadB.
20) 3-Oxooctanoyl-CoA <=> Hexanoyl-CoA + Acetyl-CoA. Hexanoyl-CoA + Acetyl-CoA <=> CoA + 3-Oxooctanoyl-CoA (R04747, EC 2.3.1.16). Catalysed by acetyl-CoA acyltransferase: fadA.
21) Hexanoyl-CoA => trans-Hex-2-enoyl-CoA. Hexanoyl-CoA + FAD <=> trans-Hex-2-enoyl-CoA + FADH2 (R04751, EC 1.3.99.-). Catalysed by acyl-CoA dehydrogenase: P1P91_09360.
22) trans-Hex-2-enoyl-CoA <=> (S)-Hydroxyhexanoyl-CoA. (S)-Hydroxyhexanoyl-CoA <=> trans-Hex-2-enoyl-CoA + H2O (R04749, EC 4.2.1.17). Catalysed by 3-hydroxyacyl-CoA dehydrogenase / enoyl-CoA hydratase / 3-hydroxybutyryl-CoA epimerase / enoyl-CoA isomerase: fadB.
23) (S)-Hydroxyhexanoyl-CoA <=> 3-Oxohexanoyl-CoA. (S)-Hydroxyhexanoyl-CoA + NAD+ <=> 3-Oxohexanoyl-CoA + NADH + H+ (R04748, EC 1.1.1.35). Catalysed by 3-hydroxyacyl-CoA dehydrogenase / enoyl-CoA hydratase / 3-hydroxybutyryl-CoA epimerase / enoyl-CoA isomerase: fadB.
24) 3-Oxohexanoyl-CoA <=> Butanoyl-CoA + Acetyl-CoA. Acetyl-CoA + Butanoyl-CoA <=> CoA + 3-Oxohexanoyl-CoA (R01177, EC 2.3.1.16, 2.3.1.9). Catalysed by acetyl-CoA C-acetyltransferase: P1P91_02895; acetyl-CoA acyltransferase: fadA.
25) Butanoyl-CoA <=> Crotonoyl-CoA. Butanoyl-CoA + FAD <=> FADH2 + Crotonoyl-CoA (R01175, EC 1.3.99.-). Catalysed by acyl-CoA dehydrogenase: P1P91_09360.
26) Crotonoyl-CoA <=> (S)-3-Hydroxybutanoyl-CoA. (S)-3-Hydroxybutanoyl-CoA <=> Crotonoyl-CoA + H2O (R03026, EC 4.2.1.17). Catalysed by 3-hydroxyacyl-CoA dehydrogenase / enoyl-CoA hydratase / 3-hydroxybutyryl-CoA epimerase / enoyl-CoA isomerase: fadB.
27) (S)-3-Hydroxybutanoyl-CoA <=> Acetoacetyl-CoA. (S)-3-Hydroxybutanoyl-CoA + NAD+ <=> Acetoacetyl-CoA + NADH + H+ (R01975, EC 1.1.1.35). Catalysed by 3-hydroxyacyl-CoA dehydrogenase / enoyl-CoA hydratase / 3-hydroxybutyryl-CoA epimerase / enoyl-CoA isomerase: fadB.
28) Acetoacetyl-CoA <=> Acetyl-CoA. 2 Acetyl-CoA <=> CoA + Acetoacetyl-CoA (R00238, EC 2.3.1.16, 2.3.1.9). Catalysed by acetyl-CoA C-acetyltransferase: P1P91_02895; acetyl-CoA acyltransferase: fadA.

[Fatty acid biosynthesis, initiation (module M00082, complete in this genome)]
1) Acetyl-CoA => Malonyl-CoA. ATP + Acetyl-CoA + HCO3- <=> ADP + Orthophosphate + Malonyl-CoA (R00742, EC 6.4.1.2). Catalysed by acetyl-CoA carboxylase, biotin carboxylase subunit: accC (P1P91_08995); acetyl-CoA carboxylase carboxyl transferase subunit alpha: P1P91_03605; acetyl-CoA carboxylase carboxyl transferase subunit beta: accD (P1P91_09435); acetyl-CoA carboxylase biotin carboxyl carrier protein: accB (P1P91_08990).
2) Malonyl-CoA => Malonyl-[acyl-carrier protein]. Malonyl-CoA + Acyl-carrier protein <=> CoA + Malonyl-[acyl-carrier protein] (R01626, EC 2.3.1.39). Catalysed by [acyl-carrier-protein] S-malonyltransferase: fabD (P1P91_07245).
3) From the substrate of step 1: Acetyl-CoA => Acetyl-[acyl-carrier protein]. Reaction R01624. No gene is listed for this step.
4) Acetyl-[acyl-carrier protein] + Malonyl-[acyl-carrier protein] => Acetoacetyl-[acp]. Reaction R04355 (fabB, fabF), as in step 1 of module M00083.
Alternative to steps 3-4: Acetyl-CoA + Malonyl-[acyl-carrier protein] => Acetoacetyl-[acp]. Acetyl-CoA + Malonyl-[acyl-carrier protein] <=> Acetoacetyl-[acp] + CoA + CO2 (R10707, EC 2.3.1.180). Catalysed by acetoacetyl-[acyl-carrier protein] synthase: P1P91_12915.

[Further reactions]
Hexadecanoic acid => Palmitoyl-CoA. ATP + Hexadecanoic acid + CoA <=> AMP + Palmitoyl-CoA + Diphosphate (R01280, EC 6.2.1.3). Catalysed by long-chain-fatty-acid---CoA ligase: P1P91_10125.
Hexadecanoyl-[acp] => 3-Oxostearoyl-[acp]. Hexadecanoyl-[acp] + Malonyl-[acyl-carrier protein] <=> 3-Oxostearoyl-[acp] + Acyl-carrier protein + CO2 (R07762, EC 2.3.1.179, 2.3.1.41). Catalysed by 3-oxoacyl-[acyl-carrier-protein] synthase I: fabB; 3-oxoacyl-[acyl-carrier-protein] synthase II: fabF.
3-Oxostearoyl-[acp] => (3R)-3-Hydroxyoctadecanoyl-[acyl-carrier protein]. 3-Oxostearoyl-[acp] + NADPH + H+ <=> (3R)-3-Hydroxyoctadecanoyl-[acyl-carrier protein] + NADP+ (R07763, EC 1.1.1.100). Catalysed by 3-oxoacyl-[acyl-carrier protein] reductase: P1P91_04905, fabG.
(3R)-3-Hydroxyoctadecanoyl-[acyl-carrier protein] => (2E)-Octadecenoyl-[acp]. (3R)-3-Hydroxyoctadecanoyl-[acyl-carrier protein] <=> (2E)-Octadecenoyl-[acp] + H2O (R07764, EC 2.3.1.-, 4.2.1.-). Catalysed by 3-hydroxyacyl-[acyl-carrier-protein] dehydratase: fabZ.

[Modules complete in this genome]
beta-Oxidation, acyl-CoA synthesis (M00086)
Fatty acid biosynthesis, initiation (M00082)
Fatty acid biosynthesis, elongation (M00083)
beta-Oxidation (M00087)
